model (cdalldorf/coralme): Pentose phosphate pathway
Organism: Pseudomonas aeruginosa PAO1
10 reactions and 11 genes.
The model file names no subsystems; reactions are grouped by the subsystem or pathway that their identifiers have in BiGG, VMH, KEGG or MetaCyc, so a group may be only a fragment of its pathway.

1. Glucose 6 phosphate isomerase (G6PI), EC 5.1.3.15, 5.3.1.9
   D-Glucose 6-phosphate <=> Beta D glucose 6 phosphate  (cytosol)
   Genes: pgi [PA4732]

2. Beta-D-Glucose-6-phosphate NADP+ 1-oxoreductase (G6PBDH), EC 1.1.1.363, 1.1.1.49
   Beta D glucose 6 phosphate + NADP+ => 6-phospho-D-glucono-1,5-lactone + H+ + NADPH  (cytosol)
   Genes: zwf [PA3183] or PA5439

3. 6-phosphogluconolactonase (PGL), EC 3.1.1.31
   6-phospho-D-glucono-1,5-lactone + H2O => 6-Phospho-D-gluconate + H+  (cytosol)
   Genes: pgl [PA3182]

4. 6-phosphogluconate dehydratase (EDD), EC 4.2.1.12
   6-Phospho-D-gluconate => 2-Dehydro-3-deoxy-D-gluconate 6-phosphate + H2O  (cytosol)
   Genes: edd [PA3194]

5. 2-dehydro-3-deoxy-phosphogluconate aldolase (EDA), EC 4.1.2.14, 4.1.2.55, 4.1.3.42
   2-Dehydro-3-deoxy-D-gluconate 6-phosphate => Glyceraldehyde 3-phosphate + Pyruvate  (cytosol)
   Genes: PA3181 or PA3131

6. Transaldolase (TALA), EC 2.2.1.2
   Glyceraldehyde 3-phosphate + Sedoheptulose 7-phosphate <=> D-Erythrose 4-phosphate + D-Fructose 6-phosphate  (cytosol)
   Genes: tal [PA2796]

7. Transketolase (TKT2), EC 2.2.1.1
   D-Erythrose 4-phosphate + D-Xylulose 5-phosphate <=> D-Fructose 6-phosphate + Glyceraldehyde 3-phosphate  (cytosol)
   Genes: tktA [PA0548]

8. Transketolase (TKT1), EC 2.2.1.1
   Alpha-D-Ribose 5-phosphate + D-Xylulose 5-phosphate <=> Glyceraldehyde 3-phosphate + Sedoheptulose 7-phosphate  (cytosol)
   Genes: tktA [PA0548]

9. Ribose-5-phosphate isomerase (RPI), EC 5.3.1.6
   Alpha-D-Ribose 5-phosphate <=> D-Ribulose 5-phosphate  (cytosol)
   Genes: rpiA [PA0330]

10. Ribulose 5-phosphate 3-epimerase (RPE), EC 5.1.3.1
   D-Ribulose 5-phosphate <=> D-Xylulose 5-phosphate  (cytosol)
   Genes: rpe [PA0607]

Genes: PA3181, PA3131, edd, zwf, PA5439, pgi, pgl, rpe, rpiA, tal, tktA